A KEGG organism pathway
Organism: Sulfonitrofixus jiaomeiensis (Prokaryotes > Bacteria > Campylobacterota > Sulfonitrofixus)
The steps and any description are KEGG's general ones. This genome's genes are matched to them by orthology.
Only part of this genome's gene assignments is listed here.

## Reaction sequence 1 (genes listed for only part of it)
(1) L-Glutamate => L-Glutamyl-tRNA(Glu). tRNA(Glu) + L-Glutamate + ATP <=> L-Glutamyl-tRNA(Glu) + Diphosphate + AMP (R05578, EC 6.1.1.17). Catalysed by glutamyl-tRNA synthetase: gltX (WCY20_01125), gltX (WCY20_07450).
(2) L-Glutamyl-tRNA(Glu) => (S)-4-Amino-5-oxopentanoate. L-Glutamyl-tRNA(Glu) + NADPH + H+ <=> (S)-4-Amino-5-oxopentanoate + tRNA(Glu) + NADP+ (R04109, EC 1.2.1.70). Catalysed by glutamyl-tRNA reductase: hemA (WCY20_08845).
(3) (S)-4-Amino-5-oxopentanoate => 5-Aminolevulinate. Reaction R02272.
(4) 5-Aminolevulinate => Porphobilinogen. 2 5-Aminolevulinate <=> Porphobilinogen + 2 H2O (R00036, EC 4.2.1.24). Catalysed by porphobilinogen synthase: hemB (WCY20_02340).
(5) Porphobilinogen => Hydroxymethylbilane. 4 Porphobilinogen + H2O <=> Hydroxymethylbilane + 4 Ammonia (R00084, EC 2.5.1.61). Catalysed by hydroxymethylbilane synthase: hemC (WCY20_08825).
(6) Hydroxymethylbilane => Uroporphyrinogen III. Reaction R03165.
(7) Uroporphyrinogen III => Coproporphyrinogen III. Uroporphyrinogen III <=> Coproporphyrinogen III + 4 CO2 (R03197, EC 4.1.1.37). Catalysed by uroporphyrinogen decarboxylase: hemE (WCY20_10890).
(8) Coproporphyrinogen III => Protoporphyrinogen IX. Coproporphyrinogen III + 2 S-Adenosyl-L-methionine <=> Protoporphyrinogen IX + 2 CO2 + 2 L-Methionine + 2 5'-Deoxyadenosine (R06895, EC 1.3.98.3). Catalysed by oxygen-independent coproporphyrinogen III oxidase: hemN (WCY20_10650).
(9) Protoporphyrinogen IX => Protoporphyrin. Protoporphyrinogen IX + 3 Acceptor <=> Protoporphyrin + 3 Reduced acceptor (R12605, EC 1.3.99.-). Catalysed by protoporphyrinogen IX oxidase: hemJ (WCY20_02385).
(10) Protoporphyrin => Heme. Protoporphyrin + Fe2+ <=> Heme + 2 H+ (R00310, EC 4.98.1.1). Catalysed by protoporphyrin/coproporphyrin ferrochelatase: hemH (WCY20_08180).

## Reaction sequence 2
(1) UMP <=> UDP. ATP + UMP <=> ADP + UDP (R00158, EC 2.7.4.22). Catalysed by uridylate kinase: pyrH (WCY20_04735).
(2) UDP <=> UTP. ATP + UDP <=> ADP + UTP (R00156, EC 2.7.4.6). Catalysed by nucleoside-diphosphate kinase: ndk (WCY20_02740).
(3) UTP => CTP. ATP + UTP + Ammonia <=> ADP + Orthophosphate + CTP (R00571, EC 6.3.4.2). Catalysed by CTP synthase: WCY20_13960. Alternatively: ATP + UTP + L-Glutamine + H2O <=> ADP + Orthophosphate + CTP + L-Glutamate (R00573, EC 6.3.4.2). Catalysed by CTP synthase: WCY20_13960.
(4) CTP <=> CDP. ATP + CDP <=> ADP + CTP (R00570, EC 2.7.4.6). Catalysed by nucleoside-diphosphate kinase: ndk.

## Reaction sequence 3 (genes listed for only part of it)
(1) L-Valine <=> 3-Methyl-2-oxobutanoic acid. Reaction R01214.
(2) 3-Methyl-2-oxobutanoic acid => 2-Dehydropantoate. 5,10-Methylenetetrahydrofolate + 3-Methyl-2-oxobutanoic acid + H2O <=> Tetrahydrofolate + 2-Dehydropantoate (R01226, EC 2.1.2.11). Catalysed by 3-methyl-2-oxobutanoate hydroxymethyltransferase: panB (WCY20_10595).
(3) 2-Dehydropantoate => (R)-Pantoate. Reaction R02472.
(4) New starting compound: L-Aspartate => beta-Alanine. L-Aspartate <=> beta-Alanine + CO2 (R00489, EC 4.1.1.11). Catalysed by aspartate 1-decarboxylase: panD (WCY20_12145).
(5) (R)-Pantoate + beta-Alanine => Pantothenate. ATP + (R)-Pantoate + beta-Alanine <=> AMP + Diphosphate + Pantothenate (R02473, EC 6.3.2.1). Catalysed by pantoate--beta-alanine ligase: panC (WCY20_11980).

## Reaction sequence 4 (genes listed for only part of it)
(1) Pimeloyl-[acyl-carrier protein] => 8-Amino-7-oxononanoate. Pimeloyl-[acyl-carrier protein] + L-Alanine <=> 8-Amino-7-oxononanoate + Acyl-carrier protein + CO2 (R10124, EC 2.3.1.47). Catalysed by 8-amino-7-oxononanoate synthase: WCY20_02030.
(2) New starting compound: Pimeloyl-CoA => 8-Amino-7-oxononanoate. Pimeloyl-CoA + L-Alanine <=> 8-Amino-7-oxononanoate + CoA + CO2 (R03210, EC 2.3.1.47). Catalysed by 8-amino-7-oxononanoate synthase: WCY20_02030.
(3) 8-Amino-7-oxononanoate => 7,8-Diaminononanoate. Reaction R03231.
(4) 7,8-Diaminononanoate => Dethiobiotin. ATP + 7,8-Diaminononanoate + CO2 <=> ADP + Orthophosphate + Dethiobiotin (R03182, EC 6.3.3.3). Catalysed by dethiobiotin synthetase: bioD (WCY20_02790).
(5) Dethiobiotin => Biotin. Reaction R01078.

## Reaction sequence 5 (genes listed for only part of it)
(1) IMP => N6-(1,2-Dicarboxyethyl)-AMP. Reaction R01135.
(2) N6-(1,2-Dicarboxyethyl)-AMP => AMP. N6-(1,2-Dicarboxyethyl)-AMP <=> Fumarate + AMP (R01083, EC 4.3.2.2). Catalysed by adenylosuccinate lyase: purB (WCY20_14185).
(3) AMP => ADP. Reaction R00127 or R00333.
(4) ADP => ATP. ATP + NDP <=> ADP + Nucleoside triphosphate (R00331, EC 2.7.4.6). Catalysed by nucleoside-diphosphate kinase: ndk.

## Reaction sequence 6 (genes listed for only part of it)
(1) Malonyl-[acyl-carrier protein] => Malonyl-[acp] methyl ester. Reaction R09543.
(2) Malonyl-[acp] methyl ester => 3-Ketoglutaryl-[acp] methyl ester. Malonyl-[acp] methyl ester + Malonyl-[acyl-carrier protein] <=> 3-Ketoglutaryl-[acp] methyl ester + CO2 + Acyl-carrier protein (R10115, EC 2.3.1.179). Catalysed by 3-oxoacyl-[acyl-carrier-protein] synthase II: WCY20_11535.
(3) 3-Ketoglutaryl-[acp] methyl ester => 3-Hydroxyglutaryl-[acp] methyl ester. 3-Ketoglutaryl-[acp] methyl ester + NADPH + H+ <=> 3-Hydroxyglutaryl-[acp] methyl ester + NADP+ (R10116, EC 1.1.1.100). Catalysed by 3-oxoacyl-[acyl-carrier protein] reductase: WCY20_02915.
(4) 3-Hydroxyglutaryl-[acp] methyl ester => Enoylglutaryl-[acp] methyl ester. Reaction R10117.
(5) Enoylglutaryl-[acp] methyl ester => Glutaryl-[acp] methyl ester. Enoylglutaryl-[acp] methyl ester + NADPH + H+ <=> Glutaryl-[acp] methyl ester + NADP+ (R10118, EC 1.3.1.10). Catalysed by enoyl-[acyl-carrier protein] reductase I: fabI (WCY20_01545).
(6) Glutaryl-[acp] methyl ester => 3-Ketopimeloyl-[acp] methyl ester. Glutaryl-[acp] methyl ester + Malonyl-[acyl-carrier protein] <=> 3-Ketopimeloyl-[acp] methyl ester + CO2 + Acyl-carrier protein (R10119, EC 2.3.1.179). Catalysed by 3-oxoacyl-[acyl-carrier-protein] synthase II: WCY20_11535.
(7) 3-Ketopimeloyl-[acp] methyl ester => 3-Hydroxypimeloyl-[acp] methyl ester. 3-Ketopimeloyl-[acp] methyl ester + NADPH + H+ <=> 3-Hydroxypimeloyl-[acp] methyl ester + NADP+ (R10120, EC 1.1.1.100). Catalysed by 3-oxoacyl-[acyl-carrier protein] reductase: WCY20_02915.
(8) 3-Hydroxypimeloyl-[acp] methyl ester => Enoylpimeloyl-[acp] methyl ester. Reaction R10121.
(9) Enoylpimeloyl-[acp] methyl ester => Pimeloyl-[acyl-carrier protein] methyl ester. Enoylpimeloyl-[acp] methyl ester + NADPH + H+ <=> Pimeloyl-[acyl-carrier protein] methyl ester + NADP+ (R10122, EC 1.3.1.10). Catalysed by enoyl-[acyl-carrier protein] reductase I: fabI.
(10) Pimeloyl-[acyl-carrier protein] methyl ester => Pimeloyl-[acyl-carrier protein]. Reaction R09725.

## Reaction sequence 7 (genes listed for only part of it)
(1) L-Glutamyl-tRNA(Glu) => (S)-4-Amino-5-oxopentanoate. Reaction R04109 (hemA), as in step 2 of reaction sequence 1.
(2) (S)-4-Amino-5-oxopentanoate => 5-Aminolevulinate. Reaction R02272.
(3) 5-Aminolevulinate => Porphobilinogen. Reaction R00036 (hemB), as in step 4 of reaction sequence 1.
(4) Porphobilinogen => Hydroxymethylbilane. Reaction R00084 (hemC), as in step 5 of reaction sequence 1.
(5) Hydroxymethylbilane => Uroporphyrinogen III. Reaction R03165.
(6) Uroporphyrinogen III => Precorrin 2. 2 S-Adenosyl-L-methionine + Uroporphyrinogen III <=> 2 S-Adenosyl-L-homocysteine + Precorrin 2 (R03194, EC 2.1.1.107). Catalysed by uroporphyrin-III C-methyltransferase / precorrin-2 dehydrogenase / sirohydrochlorin ferrochelatase: cobA (WCY20_12345).
(7) Precorrin 2 => Sirohydrochlorin. Precorrin 2 + NAD+ <=> Sirohydrochlorin + NADH + H+ (R03947, EC 1.3.1.76). Catalysed by uroporphyrin-III C-methyltransferase / precorrin-2 dehydrogenase / sirohydrochlorin ferrochelatase: cobA.
(8) Sirohydrochlorin => Siroheme. Siroheme + 2 H+ <=> Fe2+ + Sirohydrochlorin (R02864, EC 4.99.1.4). Catalysed by uroporphyrin-III C-methyltransferase / precorrin-2 dehydrogenase / sirohydrochlorin ferrochelatase: cobA.

## Reaction sequence 8 (genes listed for only part of it)
(1) L-Aspartate => Iminoaspartate. L-Aspartate + Oxygen <=> Iminoaspartate + Hydrogen peroxide (R00481, EC 1.4.3.16). Catalysed by L-aspartate oxidase: nadB (WCY20_11185).
(2) Iminoaspartate => Quinolinate. Quinolinate + 2 H2O + Orthophosphate <=> Iminoaspartate + Glycerone phosphate (R04292, EC 2.5.1.72). Catalysed by quinolinate synthase: nadA (WCY20_03775).
(3) Quinolinate => Nicotinate D-ribonucleotide. Nicotinate D-ribonucleotide + Diphosphate + CO2 <=> Quinolinate + 5-Phospho-alpha-D-ribose 1-diphosphate (R03348, EC 2.4.2.19). Catalysed by nicotinate-nucleotide pyrophosphorylase (carboxylating): nadC (WCY20_03780).
(4) Nicotinate D-ribonucleotide => Deamino-NAD+. ATP + Nicotinate D-ribonucleotide <=> Diphosphate + Deamino-NAD+ (R03005, EC 2.7.7.18). Catalysed by nicotinate-nucleotide adenylyltransferase: nadD (WCY20_01525).
(5) Deamino-NAD+ => NAD+. Reaction R00189 or R00257.

## Reaction sequence 9 (genes listed for only part of it)
(1) Octanoyl-[acp] => [Lipoyl-carrier protein E2]-N6-octanoyl-L-lysine. Reaction R12427.
(2) [Lipoyl-carrier protein E2]-N6-octanoyl-L-lysine => Enzyme N6-(dihydrolipoyl)lysine. [Lipoyl-carrier protein E2]-N6-octanoyl-L-lysine + [Fe-S] cluster scaffold protein carrying a [4Fe-4S]2+ cluster + 2 S-Adenosyl-L-methionine + 2 Reduced [2Fe-2S] ferredoxin + 8 H+ <=> Enzyme N6-(dihydrolipoyl)lysine + [Fe-S] cluster scaffold protein + 2 Hydrogen sulfide + 4 Fe2+ + 2 L-Methionine + 2 5'-Deoxyadenosine + 2 Oxidized [2Fe-2S] ferredoxin (R12423, EC 2.8.1.8). Catalysed by lipoyl synthase: lipA (WCY20_12675).
(3) From the substrate of step 1: Octanoyl-[acp] => [Glycine cleavage system H]-N6-octanoyl-L-lysine. Octanoyl-[acp] + Glycine cleavage system H <=> [Glycine cleavage system H]-N6-octanoyl-L-lysine + Acyl-carrier protein (R12428, EC 2.3.1.181). Catalysed by lipoyl(octanoyl) transferase: WCY20_12670.
(4) [Glycine cleavage system H]-N6-octanoyl-L-lysine => Dihydrolipoylprotein. [Glycine cleavage system H]-N6-octanoyl-L-lysine + [Fe-S] cluster scaffold protein carrying a [4Fe-4S]2+ cluster + 2 S-Adenosyl-L-methionine + 2 Reduced [2Fe-2S] ferredoxin + 8 H+ <=> Dihydrolipoylprotein + [Fe-S] cluster scaffold protein + 2 Hydrogen sulfide + 4 Fe2+ + 2 L-Methionine + 2 5'-Deoxyadenosine + 2 Oxidized [2Fe-2S] ferredoxin (R12424, EC 2.8.1.8). Catalysed by lipoyl synthase: lipA.

## Further reactions
- GTP => 2,5-Diamino-6-(5-phospho-D-ribosylamino)pyrimidin-4(3H)-one. GTP + 4 H2O <=> Formate + 2,5-Diamino-6-(5-phospho-D-ribosylamino)pyrimidin-4(3H)-one + 2 Orthophosphate (R00425, EC 3.5.4.25). Catalysed by GTP cyclohydrolase II: ribA (WCY20_02335).
- 2,5-Diamino-6-(5-phospho-D-ribosylamino)pyrimidin-4(3H)-one => 5-Amino-6-(5'-phosphoribosylamino)uracil. 2,5-Diamino-6-(5-phospho-D-ribosylamino)pyrimidin-4(3H)-one + H2O <=> 5-Amino-6-(5'-phosphoribosylamino)uracil + Ammonia (R03459, EC 3.5.4.26). Catalysed by diaminohydroxyphosphoribosylaminopyrimidine deaminase / 5-amino-6-(5-phosphoribosylamino)uracil reductase: ribD (WCY20_03830).
- 5-Amino-6-(5'-phosphoribosylamino)uracil => 5-Amino-6-(5'-phospho-D-ribitylamino)uracil. 5-Amino-6-(5'-phospho-D-ribitylamino)uracil + NADP+ <=> 5-Amino-6-(5'-phosphoribosylamino)uracil + NADPH + H+ (R03458, EC 1.1.1.193). Catalysed by diaminohydroxyphosphoribosylaminopyrimidine deaminase / 5-amino-6-(5-phosphoribosylamino)uracil reductase: ribD.
- 5-Amino-6-(1-D-ribitylamino)uracil + L-3,4-Dihydroxybutan-2-one 4-phosphate => 6,7-Dimethyl-8-(D-ribityl)lumazine. 5-Amino-6-(1-D-ribitylamino)uracil + L-3,4-Dihydroxybutan-2-one 4-phosphate <=> 6,7-Dimethyl-8-(D-ribityl)lumazine + 2 H2O + Orthophosphate (R04457, EC 2.5.1.78). Catalysed by 6,7-dimethyl-8-ribityllumazine synthase: ribE (WCY20_02435).
- 6,7-Dimethyl-8-(D-ribityl)lumazine => Riboflavin. 2 6,7-Dimethyl-8-(D-ribityl)lumazine <=> Riboflavin + 5-Amino-6-(1-D-ribitylamino)uracil (R00066, EC 2.5.1.9). Catalysed by riboflavin synthase: ribE (WCY20_12300).
- 1-Deoxy-D-xylulose 5-phosphate + Iminoglycine + Thiocarboxy-[sulfur-carrier protein] => 2-[(2R,5Z)-2-Carboxy-4-methylthiazol-5(2H)-ylidene]ethyl phosphate. 1-Deoxy-D-xylulose 5-phosphate + Iminoglycine + Thiocarboxy-[sulfur-carrier protein] <=> 2-[(2R,5Z)-2-Carboxy-4-methylthiazol-5(2H)-ylidene]ethyl phosphate + Sulfur-carrier protein + 2 H2O (R10247, EC 2.8.1.10). Catalysed by thiazole synthase: WCY20_00640.
- Aminoimidazole ribotide => 4-Amino-2-methyl-5-(phosphooxymethyl)pyrimidine. Aminoimidazole ribotide + S-Adenosyl-L-methionine <=> 4-Amino-2-methyl-5-(phosphooxymethyl)pyrimidine + 5'-Deoxyadenosine + L-Methionine + Formate + CO (R03472, EC 4.1.99.17). Catalysed by phosphomethylpyrimidine synthase: thiC (WCY20_04345).
- 4-Hydroxybenzoate + all-trans-Polyprenyl diphosphate => 4-Hydroxy-3-polyprenylbenzoate. all-trans-Polyprenyl diphosphate + 4-Hydroxybenzoate <=> 4-Hydroxy-3-polyprenylbenzoate + Diphosphate (R05000, EC 2.5.1.39). Catalysed by 4-hydroxybenzoate polyprenyltransferase: mqnP (WCY20_11370).
- Adenosyl cobyrinate hexaamide => Adenosyl cobinamide. ATP + Adenosyl cobyrinate hexaamide + (R)-1-Aminopropan-2-ol <=> ADP + Orthophosphate + Adenosyl cobinamide (R07302, EC 6.3.1.10). Catalysed by adenosylcobinamide-phosphate synthase: cbiB (WCY20_12615).
- Adenosyl cobinamide => Adenosyl cobinamide phosphate. Adenosyl cobinamide + ATP <=> Adenosyl cobinamide phosphate + ADP (R05221, EC 2.7.1.156). Catalysed by adenosylcobinamide kinase / adenosylcobinamide-phosphate guanylyltransferase: WCY20_12565.
- Adenosyl cobinamide => Adenosyl cobinamide phosphate. Adenosyl cobinamide + GTP <=> Adenosyl cobinamide phosphate + GDP (R06558, EC 2.7.1.156). Catalysed by adenosylcobinamide kinase / adenosylcobinamide-phosphate guanylyltransferase: WCY20_12565.
- Adenosyl cobyrinate hexaamide => Adenosyl cobinamide phosphate. Adenosyl cobyrinate hexaamide + D-1-Aminopropan-2-ol O-phosphate + ATP <=> Adenosyl cobinamide phosphate + ADP + Orthophosphate (R06529, EC 6.3.1.10). Catalysed by adenosylcobinamide-phosphate synthase: cbiB.
- Adenosyl cobinamide phosphate => Adenosine-GDP-cobinamide. Adenosyl cobinamide phosphate + GTP <=> Adenosine-GDP-cobinamide + Diphosphate (R05222, EC 2.7.7.62). Catalysed by adenosylcobinamide kinase / adenosylcobinamide-phosphate guanylyltransferase: WCY20_12565.
- N1-(5-Phospho-alpha-D-ribosyl)-5,6-dimethylbenzimidazole => alpha-Ribazole. N1-(5-Phospho-alpha-D-ribosyl)-5,6-dimethylbenzimidazole + H2O <=> alpha-Ribazole + Orthophosphate (R04594, EC 3.1.3.73). Catalysed by alpha-ribazole phosphatase: cobC (WCY20_12575).
- Coproporphyrin III => Fe-coproporphyrin III. Fe-coproporphyrin III + 2 H+ <=> Coproporphyrin III + Fe2+ (R11329, EC 4.99.1.9). Catalysed by protoporphyrin/coproporphyrin ferrochelatase: hemH.
- 6-(Hydroxymethyl)-7,8-dihydropterin => Dihydropteroate. 6-(Hydroxymethyl)-7,8-dihydropterin + 4-Aminobenzoate <=> Dihydropteroate + H2O (R03066, EC 2.5.1.15). Catalysed by dihydropteroate synthase: folP (WCY20_04150).
- 6-Hydroxymethyl-7,8-dihydropterin diphosphate => Dihydropteroate. 6-Hydroxymethyl-7,8-dihydropterin diphosphate + 4-Aminobenzoate <=> Diphosphate + Dihydropteroate (R03067, EC 2.5.1.15). Catalysed by dihydropteroate synthase: folP.
- D-Glucose 1-phosphate => UDP-glucose. UTP + D-Glucose 1-phosphate <=> Diphosphate + UDP-glucose (R00289, EC 2.7.7.9). Catalysed by UTP--glucose-1-phosphate uridylyltransferase: galU (WCY20_04700), galU (WCY20_10925).
- O-Phospho-4-hydroxy-L-threonine => 2-Amino-3-oxo-4-phosphonooxybutyrate. O-Phospho-4-hydroxy-L-threonine + NAD+ <=> 2-Amino-3-oxo-4-phosphonooxybutyrate + NADH + H+ (R05681, EC 1.1.1.262). Catalysed by 4-hydroxythreonine-4-phosphate dehydrogenase: pdxA (WCY20_06740).
- 2-Amino-3-oxo-4-phosphonooxybutyrate => 3-Amino-2-oxopropyl phosphate. 2-Amino-3-oxo-4-phosphonooxybutyrate <=> 3-Amino-2-oxopropyl phosphate + CO2 (R07406, EC 1.1.1.262). Catalysed by 4-hydroxythreonine-4-phosphate dehydrogenase: pdxA.
- Pantetheine 4'-phosphate => Dephospho-CoA. ATP + Pantetheine 4'-phosphate <=> Diphosphate + Dephospho-CoA (R03035, EC 2.7.7.3). Catalysed by pantetheine-phosphate adenylyltransferase: coaD (WCY20_07700).
- L-Glutamine => Carbamoyl phosphate. 2 ATP + L-Glutamine + HCO3- + H2O <=> 2 ADP + Orthophosphate + L-Glutamate + Carbamoyl phosphate (R00575, EC 6.3.5.5). Catalysed by carbamoyl-phosphate synthase large subunit: carB (WCY20_10050); carbamoyl-phosphate synthase small subunit: carA (WCY20_01280).
- Orotate + 5-Phospho-alpha-D-ribose 1-diphosphate => Orotidine 5'-phosphate. Orotidine 5'-phosphate + Diphosphate <=> Orotate + 5-Phospho-alpha-D-ribose 1-diphosphate (R01870, EC 2.4.2.10). Catalysed by orotate phosphoribosyltransferase: pyrE (WCY20_13945).
- Orotidine 5'-phosphate => UMP. Orotidine 5'-phosphate <=> UMP + CO2 (R00965, EC 4.1.1.23). Catalysed by orotidine-5'-phosphate decarboxylase: pyrF (WCY20_09950).
- Chorismate => 3-[(1-Carboxyvinyl)oxy]benzoate. Chorismate <=> 3-[(1-Carboxyvinyl)oxy]benzoate + H2O (R10666, EC 4.2.1.151). Catalysed by chorismate dehydratase: WCY20_01150.
- 3-[(1-Carboxyvinyl)oxy]benzoate => 6-Amino-6-deoxyfutalosine. S-Adenosyl-L-methionine + 3-[(1-Carboxyvinyl)oxy]benzoate + H2O <=> 6-Amino-6-deoxyfutalosine + L-Methionine + HCO3- (R10667, EC 2.5.1.120). Catalysed by aminodeoxyfutalosine synthase: mqnE (WCY20_04515).
- Dephospho-CoA => CoA. ATP + Dephospho-CoA <=> ADP + CoA (R00130, EC 2.7.1.24). Catalysed by dephospho-CoA kinase: coaE (WCY20_00790).
- GTP => (8S)-3',8-Cyclo-7,8-dihydroguanosine 5'-triphosphate. GTP + S-Adenosyl-L-methionine + Reduced acceptor <=> (8S)-3',8-Cyclo-7,8-dihydroguanosine 5'-triphosphate + 5'-Deoxyadenosine + L-Methionine + Acceptor (R09394, EC 4.1.99.22). Catalysed by GTP 3',8-cyclase: moaA (WCY20_01745).
- (8S)-3',8-Cyclo-7,8-dihydroguanosine 5'-triphosphate => Precursor Z. (8S)-3',8-Cyclo-7,8-dihydroguanosine 5'-triphosphate + H2O <=> Precursor Z + Diphosphate (R11372, EC 4.6.1.17). Catalysed by cyclic pyranopterin monophosphate synthase: moaC (WCY20_13805).
- Molybdopterin => Adenylated molybdopterin. ATP + Molybdopterin <=> Diphosphate + Adenylated molybdopterin (R09726, EC 2.7.7.75). Catalysed by molybdopterin adenylyltransferase: mog (WCY20_06785).
- 8-Amino-7-(carboxyamino)nonanoate => Dethiobiotin. 8-Amino-7-(carboxyamino)nonanoate + ATP <=> Dethiobiotin + ADP + Orthophosphate (R12934, EC 6.3.3.3). Catalysed by dethiobiotin synthetase: bioD.
- 5,10-Methylenetetrahydrofolate <=> 5,10-Methenyltetrahydrofolate. 5,10-Methylenetetrahydrofolate + NADP+ <=> 5,10-Methenyltetrahydrofolate + NADPH (R01220, EC 1.5.1.5). Catalysed by methylenetetrahydrofolate dehydrogenase (NADP+) / methenyltetrahydrofolate cyclohydrolase: folD (WCY20_07020).
- 5,10-Methenyltetrahydrofolate <=> 10-Formyltetrahydrofolate. 5,10-Methenyltetrahydrofolate + H2O <=> 10-Formyltetrahydrofolate + H+ (R01655, EC 3.5.4.9). Catalysed by methylenetetrahydrofolate dehydrogenase (NADP+) / methenyltetrahydrofolate cyclohydrolase: folD.
- GTP => 7,8-Dihydroneopterin 3'-triphosphate. GTP + H2O <=> 7,8-Dihydroneopterin 3'-triphosphate + Formate (R00424, EC 3.5.4.16). Catalysed by GTP cyclohydrolase IA: folE (WCY20_00695).
- UDP-glucuronate <=> UDP-D-galacturonate (R01385, EC 5.1.3.6). Catalysed by UDP-glucuronate 4-epimerase: WCY20_09830.
- Enzyme N6-(dihydrolipoyl)lysine <=> Enzyme N6-(lipoyl)lysine. Enzyme N6-(dihydrolipoyl)lysine + NAD+ <=> Enzyme N6-(lipoyl)lysine + NADH + H+ (R07618, EC 1.8.1.4). Catalysed by dihydrolipoyl dehydrogenase: lpdA (WCY20_12680).
- L-Methionine => S-Adenosyl-L-methionine. Orthophosphate + Diphosphate + S-Adenosyl-L-methionine <=> ATP + L-Methionine + H2O (R00177, EC 2.5.1.6). Catalysed by S-adenosylmethionine synthetase: metK (WCY20_02730).
- L-Cysteine => [Enzyme]-S-sulfanylcysteine. [Enzyme]-cysteine + L-Cysteine <=> [Enzyme]-S-sulfanylcysteine + L-Alanine (R07460, EC 2.8.1.7). Catalysed by cysteine desulfurase: WCY20_13465.

## Other genes on the map
- folK (WCY20_03880): 2-amino-4-hydroxy-6-hydroxymethyldihydropteridine diphosphokinase [K00950; EC 2.7.6.3]

This pathway is Biosynthesis of cofactors - Sulfonitrofixus jiaomeiensis.
KEGG pathway sji01240
Class: Pathway map

## Modules complete in this genome
- Adenine ribonucleotide biosynthesis, IMP => ADP,ATP (M00049)
- Pyrimidine ribonucleotide biosynthesis, UMP => UDP/UTP,CDP/CTP (M00052)
- Pantothenate biosynthesis, valine/L-aspartate => pantothenate (M00119)
- Coenzyme A biosynthesis, pantothenate => CoA (M00120)
- Heme biosynthesis, plants and bacteria, glutamate => heme (M00121)
- Biotin biosynthesis, pimeloyl-ACP/CoA => biotin (M00123)
